L-Ndelta-acetylornithine biosynthesis in an organism or community that the file does not name
Subsystem of 1_base (AuReMe/MeneVal), a genome-scale metabolic model of an organism or community that the file does not name. It holds 5 reactions and 4 genes.

1. Ornithine--oxo-glutarate aminotransferase
   L-ornithine + 2-oxoglutarate <=> L-glutamate + L-glutamate-5-semialdehyde  (cytosol)
   Genes: c3828

2. Glutamate 5-kinase
   L-glutamate + ATP => γ-L-glutamyl 5-phosphate + ADP  (cytosol)
   Genes: c0389

3. Gamma-glutamyl phosphate reductase
   H+ + γ-L-glutamyl 5-phosphate + NADPH => NADP+ + L-glutamate-5-semialdehyde + phosphate  (cytosol)
   Genes: c0390

4. L-glutamate 5-semialdehyde dehydratase (spontaneous)
   H+ + H2O + (S)-1-pyrroline-5-carboxylate <=> L-glutamate-5-semialdehyde  (cytosol)

5. RXN-14903
   an electron-transfer quinone + L-proline => an electron-transfer quinol + H+ + (S)-1-pyrroline-5-carboxylate  (cytosol)
   Genes: c1151